One subsystem of BiGGr 562_54032, a genome-scale metabolic model of Escherichia coli (genome 562.54032): 20 reactions and 26 genes.

1. succinyl-diaminopimelate desuccinylase, EC 3.5.1.18
   water + N-(3-carboxylatopropionyl)-LL-2,6-diaminopimelate(2-) => (2S,6S)-2,6-diaminopimelic acid dizwitterion + succinate(2-)  (cytosol)
   Genes: HKJMPFOO_02362

2. diaminopimelate epimerase, EC 5.1.1.7
   (2S,6S)-2,6-diaminopimelic acid dizwitterion <=> meso-2,6-diaminopimelic acid dizwitterion  (cytosol)
   Genes: HKJMPFOO_03745

3. diaminopimelate decarboxylase, EC 4.1.1.20
   meso-2,6-diaminopimelic acid dizwitterion + hydron => carbon dioxide + L-lysinium(1+)  (cytosol)
   Genes: HKJMPFOO_02697

4. lysine 2,3-aminomutase, EC 5.4.3.2
   L-lysinium(1+) <=> (3S)-3,6-diammoniohexanoate  (cytosol)
   Genes: HKJMPFOO_04096

5. lysine decarboxylase, EC 4.1.1.18
   hydron + L-lysinium(1+) => cadaverine(2+) + carbon dioxide  (cytosol)
   Genes: HKJMPFOO_05034

6. homoserine kinase, EC 2.7.1.39
   ATP(4-) + L-homoserine => ADP(3-) + hydron + O-phosphonato-L-homoserine(2-)  (cytosol)
   Genes: HKJMPFOO_04328

7. aspartate kinase, EC 2.7.2.4
   L-aspartate(1-) + ATP(4-) <=> 4-phosphonato-L-aspartic acid(2-) + ADP(3-)  (cytosol)
   Genes: HKJMPFOO_04327 or HKJMPFOO_03875 or HKJMPFOO_03959

8. aspartate-semialdehyde dehydrogenase, EC 1.2.1.11
   L-aspartic acid 4-semialdehyde + NADP(3-) + hydrogenphosphate <=> 4-phosphonato-L-aspartic acid(2-) + hydron + NADPH(4-)  (cytosol)
   Genes: HKJMPFOO_03350

9. dihydrodipicolinate reductase (NADPH), EC 1.3.1.26
   (S)-2,3-dihydrodipicolinate(2-) + hydron + NADPH(4-) => NADP(3-) + (S)-2,3,4,5-tetrahydrodipicolinate(2-)  (cytosol)
   Genes: HKJMPFOO_04356

10. homoserine dehydrogenase (NADPH), EC 1.1.1.3
   L-homoserine + NADP(3-) <=> L-aspartic acid 4-semialdehyde + hydron + NADPH(4-)  (cytosol)
   Genes: HKJMPFOO_03875 or HKJMPFOO_04327

11. dihydrodipicolinate synthase
   L-aspartic acid 4-semialdehyde + pyruvate => (S)-2,3-dihydrodipicolinate(2-) + 2 water + hydron  (cytosol)
   Genes: HKJMPFOO_02370

12. L-allo-threonine dehydrogenase, EC 1.1.1.381
   L-allothreonine zwitterion + NADP(3-) <=> L-2-amino-3-oxobutanoic acid + hydron + NADPH(4-)  (cytosol)
   Genes: HKJMPFOO_01447

13. L-2-amino-3-oxobutanoate decarboxylation (spontaneous), EC 1.1.1.381
   L-2-amino-3-oxobutanoic acid + hydron => ammonioacetone + carbon dioxide  (cytosol)
   Genes: GAP

14. aminopropanol dehydrogenase reversible, EC 1.1.1.75, 2.3.1.37
   ammonioacetone + hydron + NADH(2-) <=> (2R)-2-hydroxypropylammonium + NAD(1-)  (cytosol)
   Genes: HKJMPFOO_03880

15. tetrahydrodipicolinate succinylase, EC 2.3.1.117
   water + succinyl-CoA(5-) + (S)-2,3,4,5-tetrahydrodipicolinate(2-) => coenzyme A(4-) + L-2-succinylamino-6-oxoheptanedioate(3-)  (cytosol)
   Genes: HKJMPFOO_04498

16. succinyldiaminopimelate transaminase, EC 2.6.1.17
   2-oxoglutarate(2-) + N-(3-carboxylatopropionyl)-LL-2,6-diaminopimelate(2-) <=> L-glutamate(1-) + L-2-succinylamino-6-oxoheptanedioate(3-)  (cytosol)
   Genes: HKJMPFOO_03276 or HKJMPFOO_01230 or HKJMPFOO_01628 or HKJMPFOO_02522 or HKJMPFOO_00833

17. threonine synthase
   water + O-phosphonato-L-homoserine(2-) => hydrogenphosphate + L-threonine zwitterion  (cytosol)
   Genes: HKJMPFOO_04329

18. Threonine aldolase, EC 4.1.2.48, 4.1.2.5
   L-threonine zwitterion => acetaldehyde + glycine  (cytosol)
   Genes: HKJMPFOO_02444 or HKJMPFOO_00755

19. phospho-L-threonine phosphatase (periplasmic), EC 3.1.3
   water + O-phosphonato-L-threonine(2-) => hydrogenphosphate + L-threonine zwitterion  (periplasm)
   Genes: HKJMPFOO_03993 or HKJMPFOO_00268

20. L-allo-Threonine Aldolase
   L-allothreonine zwitterion => acetaldehyde + glycine  (cytosol)
   Genes: HKJMPFOO_02444 or HKJMPFOO_00755

Subsystem: Threonine and Lysine Metabolism